# Glycolysis / Gluconeogenesis - Chryseobacterium sp. D764
KEGG pathway chrd00010
Organism: Chryseobacterium sp. D764 (Prokaryotes > Bacteria > Bacteroidota > Chryseobacterium)
Derived from the reference map by orthology, which does not show that the pathway is active here.
Only part of this genome's gene assignments is listed here.
Class: Metabolism > Carbohydrate metabolism

## Glycolysis (Embden-Meyerhof pathway), glucose => pyruvate (module M00001, complete in this genome)
Step 1: alpha-D-Glucose => alpha-D-Glucose 6-phosphate. Reaction R01786 or R02189 or R09085.
Step 2: alpha-D-Glucose 6-phosphate <=> D-Fructose 6-phosphate (R13199, EC 5.3.1.9). Catalysed by glucose-6-phosphate isomerase: pgi (KYG33_13560).
Step 3: D-Fructose 6-phosphate => D-Fructose 1,6-bisphosphate. ATP + D-Fructose 6-phosphate <=> ADP + D-Fructose 1,6-bisphosphate (R00756, EC 2.7.1.11). Catalysed by 6-phosphofructokinase 1: pfkA (KYG33_11245).
Step 4: D-Fructose 1,6-bisphosphate <=> Glycerone phosphate + D-Glyceraldehyde 3-phosphate (R01068, EC 4.1.2.13). Catalysed by fructose-bisphosphate aldolase, class II: fbaA (KYG33_15020).
Step 5: Glycerone phosphate <=> D-Glyceraldehyde 3-phosphate. D-Glyceraldehyde 3-phosphate <=> Glycerone phosphate (R01015, EC 5.3.1.1). Catalysed by triosephosphate isomerase (TIM): tpiA (KYG33_21300).
Step 6: D-Glyceraldehyde 3-phosphate <=> 3-Phospho-D-glyceroyl phosphate. D-Glyceraldehyde 3-phosphate + Orthophosphate + NAD+ <=> 3-Phospho-D-glyceroyl phosphate + NADH + H+ (R01061, EC 1.2.1.12). Catalysed by glyceraldehyde 3-phosphate dehydrogenase (phosphorylating): gap (KYG33_11250).
Step 7: 3-Phospho-D-glyceroyl phosphate <=> 3-Phospho-D-glycerate. ATP + 3-Phospho-D-glycerate <=> ADP + 3-Phospho-D-glyceroyl phosphate (R01512, EC 2.7.2.3). Catalysed by phosphoglycerate kinase: KYG33_14665.
Step 8: 3-Phospho-D-glycerate <=> 2-Phospho-D-glycerate. 2-Phospho-D-glycerate <=> 3-Phospho-D-glycerate (R01518, EC 5.4.2.12). Catalysed by 2,3-bisphosphoglycerate-independent phosphoglycerate mutase: gpmI (KYG33_02025).
Step 9: 2-Phospho-D-glycerate <=> Phosphoenolpyruvate. 2-Phospho-D-glycerate <=> Phosphoenolpyruvate + H2O (R00658, EC 4.2.1.11). Catalysed by enolase 1/2/3: eno (KYG33_17140).
Step 10: Phosphoenolpyruvate => Pyruvate. ATP + Pyruvate <=> ADP + Phosphoenolpyruvate (R00200, EC 2.7.1.40). Catalysed by pyruvate kinase: pyk (KYG33_12045).

## Gluconeogenesis, oxaloacetate => fructose-6P (module M00003, complete in this genome)
Step 1: Oxaloacetate => Phosphoenolpyruvate. ATP + Oxaloacetate <=> ADP + Phosphoenolpyruvate + CO2 (R00341, EC 4.1.1.49). Catalysed by phosphoenolpyruvate carboxykinase (ATP): pckA (KYG33_16575).
Step 2: Phosphoenolpyruvate <=> 2-Phospho-D-glycerate. Reaction R00658 (eno), as in step 9 of module M00001.
Step 3: 2-Phospho-D-glycerate <=> 3-Phospho-D-glycerate. Reaction R01518 (gpmI), as in step 8 of module M00001.
Step 4: 3-Phospho-D-glycerate <=> 3-Phospho-D-glyceroyl phosphate. Reaction R01512 (KYG33_14665), as in step 7 of module M00001.
Step 5: 3-Phospho-D-glyceroyl phosphate <=> D-Glyceraldehyde 3-phosphate. Reaction R01061 (gap), as in step 6 of module M00001.
Step 6: D-Glyceraldehyde 3-phosphate <=> Glycerone phosphate. Reaction R01015 (tpiA), as in step 5 of module M00001.
Step 7: Glycerone phosphate + D-Glyceraldehyde 3-phosphate <=> D-Fructose 1,6-bisphosphate. Reaction R01068 (fbaA), as in step 4 of module M00001.
Step 8: D-Fructose 1,6-bisphosphate => D-Fructose 6-phosphate. D-Fructose 1,6-bisphosphate + H2O <=> D-Fructose 6-phosphate + Orthophosphate (R00762, EC 3.1.3.11). Catalysed by fructose-1,6-bisphosphatase I: fbp (KYG33_08870).

## Further reactions
Pyruvate + Thiamin diphosphate => 2-(alpha-Hydroxyethyl)thiamine diphosphate. Pyruvate + Thiamin diphosphate <=> 2-(alpha-Hydroxyethyl)thiamine diphosphate + CO2 (R00014, EC 1.2.4.1). Catalysed by pyruvate dehydrogenase E1 component subunit alpha: pdhA (KYG33_02160).
2-(alpha-Hydroxyethyl)thiamine diphosphate + Enzyme N6-(lipoyl)lysine <=> [Dihydrolipoyllysine-residue acetyltransferase] S-acetyldihydrolipoyllysine + Thiamin diphosphate (R03270, EC 1.2.4.1). Catalysed by pyruvate dehydrogenase E1 component subunit alpha: pdhA.
Enzyme N6-(dihydrolipoyl)lysine <=> Enzyme N6-(lipoyl)lysine. Enzyme N6-(dihydrolipoyl)lysine + NAD+ <=> Enzyme N6-(lipoyl)lysine + NADH + H+ (R07618, EC 1.8.1.4). Catalysed by dihydrolipoyl dehydrogenase: lpdA (KYG33_05315), lpdA (KYG33_07435).
alpha-D-Glucose 6-phosphate <=> beta-D-Glucose 6-phosphate (R02739, EC 5.3.1.9). Catalysed by glucose-6-phosphate isomerase: pgi.
alpha-D-Glucose 6-phosphate <=> beta-D-Fructose 6-phosphate (R02740, EC 5.3.1.9). Catalysed by glucose-6-phosphate isomerase: pgi.
Acetate => Acetyl-CoA. ATP + Acetate + CoA <=> AMP + Diphosphate + Acetyl-CoA (R00235, EC 6.2.1.1). Catalysed by acetyl-CoA synthetase: acs (KYG33_00370).
Acetaldehyde <=> Acetate. Acetaldehyde + NAD+ + H2O <=> Acetate + NADH + H+ (R00710, EC 1.2.1.3). Catalysed by aldehyde dehydrogenase (NAD+): KYG33_05020.
Ethanol <=> Acetaldehyde. Ethanol + NAD+ <=> Acetaldehyde + NADH + H+ (R00754, EC 1.1.1.1). Catalysed by alcohol dehydrogenase, propanol-preferring: adhP (KYG33_09045).

## Modules complete in this genome
Glycolysis, core module involving three-carbon compounds (M00002)
Gluconeogenesis, oxaloacetate => fructose-6P (M00003)
Glycolysis (Embden-Meyerhof pathway), glucose => pyruvate (M00001)
